Transport in an organism or community that the file does not name
Subsystem of Oleispira_sp_MAG_04_testmultiplegenomes (TheMEMOLab/SalmonMicrobialGenomeAtlas_SMGA), a genome-scale metabolic model of an organism or community that the file does not name. It holds 118 reactions and 88 genes.
The model file names no subsystems; reactions are grouped by the subsystem or pathway that their identifiers have in BiGG, VMH, KEGG or MetaCyc, so a group may be only a fragment of its pathway.

- ATP [cytosol] + H2O [cytosol] + Phosphate [extracellular space] -> H+ [cytosol] + ADP [cytosol] + 2 Phosphate [cytosol]. phosphate transporting ATPase (EC 3.6.3.27, 3.A.1.7.-, 7.3.2.1), encoded by Oleispira_sp._MAG_04__testmultiplegenomes.RAST.CDS.1282 or Oleispira_sp._MAG_04__testmultiplegenomes.RAST.CDS.1281 or Oleispira_sp._MAG_04__testmultiplegenomes.RAST.CDS.1279 or (Oleispira_sp._MAG_04__testmultiplegenomes.RAST.CDS.399 or Oleispira_sp._MAG_04__testmultiplegenomes.RAST.CDS.478) or Oleispira_sp._MAG_04__testmultiplegenomes.RAST.CDS.1280.
- ATP [cytosol] + H2O [cytosol] + Protoheme [extracellular space] -> H+ [cytosol] + ADP [cytosol] + Phosphate [cytosol] + Protoheme [cytosol]. Heme transport via ABC system, encoded by Oleispira_sp._MAG_04__testmultiplegenomes.RAST.CDS.1985 or Oleispira_sp._MAG_04__testmultiplegenomes.RAST.CDS.1984 or Oleispira_sp._MAG_04__testmultiplegenomes.RAST.CDS.1986.
- ATP [cytosol] + H2O [cytosol] + Sulfate [extracellular space] -> H+ [cytosol] + ADP [cytosol] + Phosphate [cytosol] + Sulfate [cytosol]. sulfate transporting ATPase (EC 3.6.3.25), encoded by Oleispira_sp._MAG_04__testmultiplegenomes.RAST.CDS.3226.
- H+ [extracellular space] + Sulfate [extracellular space] <-> H+ [cytosol] + Sulfate [cytosol]. sulfate transport in via proton symport (EC 2.A.53.-.-), encoded by Oleispira_sp._MAG_04__testmultiplegenomes.RAST.CDS.3525 or Oleispira_sp._MAG_04__testmultiplegenomes.RAST.CDS.2848 or Oleispira_sp._MAG_04__testmultiplegenomes.RAST.CDS.434.
- ATP [cytosol] + H2O [cytosol] + Urea [extracellular space] -> H+ [cytosol] + ADP [cytosol] + Phosphate [cytosol] + Urea [cytosol]. Urea ABC transport, encoded by Oleispira_sp._MAG_04__testmultiplegenomes.RAST.CDS.1862 or Oleispira_sp._MAG_04__testmultiplegenomes.RAST.CDS.1864 or Oleispira_sp._MAG_04__testmultiplegenomes.RAST.CDS.1861 or Oleispira_sp._MAG_04__testmultiplegenomes.RAST.CDS.1860 or Oleispira_sp._MAG_04__testmultiplegenomes.RAST.CDS.1863.
- ATP [cytosol] + H2O [cytosol] + Glycerol 3-phosphate [extracellular space] -> H+ [cytosol] + ADP [cytosol] + Phosphate [cytosol] + Glycerol 3-phosphate [cytosol]. ATP phosphohydrolase glycerol 3 phosphate importing (EC 3.6.3.20, 7.6.2.j), encoded by Oleispira_sp._MAG_04__testmultiplegenomes.RAST.CDS.3011 or Oleispira_sp._MAG_04__testmultiplegenomes.RAST.CDS.3015 or Oleispira_sp._MAG_04__testmultiplegenomes.RAST.CDS.3013.
- ATP [cytosol] + H2O [cytosol] + Nickel [extracellular space] -> H+ [cytosol] + ADP [cytosol] + Phosphate [cytosol] + Nickel [cytosol]. nickel transport via ABC system (EC 3.6.3.24, 7.2.2.i), encoded by Oleispira_sp._MAG_04__testmultiplegenomes.RAST.CDS.2966.
- ATP [cytosol] + H2O [cytosol] + cbl3 [extracellular space] -> H+ [cytosol] + ADP [cytosol] + Phosphate [cytosol] + cbl3 [cytosol]. Vitamin ABC transport, encoded by Oleispira_sp._MAG_04__testmultiplegenomes.RAST.CDS.2500.
- ATP [cytosol] + H2O [cytosol] + Iron (Fe3+) [extracellular space] -> H+ [cytosol] + ADP [cytosol] + Phosphate [cytosol] + Iron (Fe3+) [cytosol]. ATP phosphohydrolase ferric ion transporting (EC 3.6.3.30, 7.2.2.e), encoded by unknown gene.
- H+ [extracellular space] + Uracil [extracellular space] <-> H+ [cytosol] + Uracil [cytosol]. Uracil permease (EC 2.A.40.-.-), encoded by Oleispira_sp._MAG_04__testmultiplegenomes.RAST.CDS.2875 or Oleispira_sp._MAG_04__testmultiplegenomes.RAST.CDS.2875.
- Cytidine [extracellular space] + H+ [extracellular space] <-> H+ [cytosol] + Cytidine [cytosol]. Transport of cytidine extracellular, encoded by Oleispira_sp._MAG_04__testmultiplegenomes.RAST.CDS.2206.
- H+ [extracellular space] + Uridine [extracellular space] <-> H+ [cytosol] + Uridine [cytosol]. Uridine permease, encoded by Oleispira_sp._MAG_04__testmultiplegenomes.RAST.CDS.2206.
- H+ [extracellular space] + Thymidine [extracellular space] <-> H+ [cytosol] + Thymidine [cytosol]. Transport of thymidine extracellular, encoded by Oleispira_sp._MAG_04__testmultiplegenomes.RAST.CDS.2206.
- H+ [extracellular space] + Xanthine [extracellular space] <-> H+ [cytosol] + Xanthine [cytosol]. TRANS RXN 206ce (EC 2.A.40.-.-), encoded by Oleispira_sp._MAG_04__testmultiplegenomes.RAST.CDS.2083 or Oleispira_sp._MAG_04__testmultiplegenomes.RAST.CDS.2083.
- Guanosine [extracellular space] + H+ [extracellular space] <-> H+ [cytosol] + Guanosine [cytosol]. TRANS RXNBWI 115572cemaizeexpGUANOSINE, encoded by Oleispira_sp._MAG_04__testmultiplegenomes.RAST.CDS.2206.
- 2 H+ [cytosol] + Sodium [extracellular space] <-> 2 H+ [extracellular space] + Sodium [cytosol]. TRANS RXNBWI 115525cemaizeexpNA plus, encoded by Oleispira_sp._MAG_04__testmultiplegenomes.RAST.CDS.1676 or Oleispira_sp._MAG_04__testmultiplegenomes.RAST.CDS.1449 or ((Oleispira_sp._MAG_04__testmultiplegenomes.RAST.CDS.1966 or Oleispira_sp._MAG_04__testmultiplegenomes.RAST.CDS.710) and Oleispira_sp._MAG_04__testmultiplegenomes.RAST.CDS.2579) or (Oleispira_sp._MAG_04__testmultiplegenomes.RAST.CDS.710 or Oleispira_sp._MAG_04__testmultiplegenomes.RAST.CDS.1966) or (Oleispira_sp._MAG_04__testmultiplegenomes.RAST.CDS.3025 or Oleispira_sp._MAG_04__testmultiplegenomes.RAST.CDS.879) or Oleispira_sp._MAG_04__testmultiplegenomes.RAST.CDS.1984 or Oleispira_sp._MAG_04__testmultiplegenomes.RAST.CDS.1986 or Oleispira_sp._MAG_04__testmultiplegenomes.RAST.CDS.1985 or Oleispira_sp._MAG_04__testmultiplegenomes.RAST.CDS.2829 or Oleispira_sp._MAG_04__testmultiplegenomes.RAST.CDS.3734.
- L-Aspartate [extracellular space] + H+ [extracellular space] <-> H+ [cytosol] + L-Aspartate [cytosol]. TRANS RXNBWI 115637cemaizeexpL ASPARTATE, encoded by Oleispira_sp._MAG_04__testmultiplegenomes.RAST.CDS.1994.
- D-Glucose [extracellular space] + Phosphoenolpyruvate [cytosol] -> Pyruvate [cytosol] + D-Glucose 6-phosphate [cytosol]. D glucose transport via PEP Pyr PTS, encoded by Oleispira_sp._MAG_04__testmultiplegenomes.RAST.CDS.665.
- D-Mannose [extracellular space] + Phosphoenolpyruvate [cytosol] <-> Pyruvate [cytosol] + D-Mannose 6-phosphate [cytosol]. D mannose transport via PEP Pyr PTS, encoded by Oleispira_sp._MAG_04__testmultiplegenomes.RAST.CDS.3032 or Oleispira_sp._MAG_04__testmultiplegenomes.RAST.CDS.3034 or Oleispira_sp._MAG_04__testmultiplegenomes.RAST.CDS.3034 or Oleispira_sp._MAG_04__testmultiplegenomes.RAST.CDS.3033.
- H+ [extracellular space] + L-Leucine [extracellular space] <-> H+ [cytosol] + L-Leucine [cytosol]. TRANS RXNBWI 115637cemaizeexpLEU, encoded by unknown gene.
- H+ [extracellular space] + L-Isoleucine [extracellular space] <-> H+ [cytosol] + L-Isoleucine [cytosol]. TRANS RXNBWI 115637cemaizeexpILE, encoded by unknown gene.
- Folate [extracellular space] + H+ [extracellular space] <-> H+ [cytosol] + Folate [cytosol]. folate transport via proton simport, encoded by unknown gene.
- H+ [extracellular space] + L-Histidine [extracellular space] <-> H+ [cytosol] + L-Histidine [cytosol]. TRANS RXNBWI 115637cemaizeexpHIS, encoded by unknown gene.
- H+ [extracellular space] + L-Threonine [extracellular space] <-> H+ [cytosol] + L-Threonine [cytosol]. TRANS RXNBWI 115637cemaizeexpTHR, encoded by unknown gene.
- H+ [extracellular space] + L-Tyrosine [extracellular space] <-> H+ [cytosol] + L-Tyrosine [cytosol]. TRANS RXNBWI 115637cemaizeexpTYR (EC 2.A.3.1.-), encoded by unknown gene.
- L-Arginine [extracellular space] + H+ [extracellular space] <-> H+ [cytosol] + L-Arginine [cytosol]. TRANS RXNBWI 115637cemaizeexpARG, encoded by unknown gene.
- H+ [extracellular space] + L-Lysine [cytosol] <-> H+ [cytosol] + L-Lysine [extracellular space]. L lysine transport out via proton antiport reversible, encoded by Oleispira_sp._MAG_04__testmultiplegenomes.RAST.CDS.562.
- H+ [extracellular space] + L-Phenylalanine [extracellular space] <-> H+ [cytosol] + L-Phenylalanine [cytosol]. TRANS RXNBWI 115637cemaizeexpPHE (EC 2.A.3.1.-), encoded by unknown gene.
- H+ [extracellular space] + L-Serine [extracellular space] <-> H+ [cytosol] + L-Serine [cytosol]. TRANS RXNBWI 115637cemaizeexpSER (EC 2.A.42.-.-), encoded by Oleispira_sp._MAG_04__testmultiplegenomes.RAST.CDS.3027 or Oleispira_sp._MAG_04__testmultiplegenomes.RAST.CDS.405.
- H+ [extracellular space] + pnto_R [extracellular space] <-> H+ [cytosol] + pnto_R [cytosol]. Pantothenate reversible transport via proton symport, encoded by unknown gene.
- Nicotinate [extracellular space] <-> Nicotinate [cytosol]. Nicotinate transport Plasma membrane, encoded by unknown gene.
- H+ [cytosol] + Phosphate [cytosol] -> H+ [extracellular space] + Phosphate [extracellular space]. Inorganic phosphate transporter (EC 2.A.20.-.-), encoded by Oleispira_sp._MAG_04__testmultiplegenomes.RAST.CDS.828.
- 3 Sodium [extracellular space] + Phosphate [extracellular space] -> Phosphate [cytosol] + 3 Sodium [cytosol]. phosphate transport inout via three Na plus symporter (EC 2.A.58.-.-), encoded by Oleispira_sp._MAG_04__testmultiplegenomes.RAST.CDS.1995.
- H+ [extracellular space] + Inosine [extracellular space] <-> H+ [cytosol] + Inosine [cytosol]. TRANS RXNBWI 115572cemaizeexpINOSINE, encoded by Oleispira_sp._MAG_04__testmultiplegenomes.RAST.CDS.2206.
- Deoxyadenosine [extracellular space] + H+ [extracellular space] <-> H+ [cytosol] + Deoxyadenosine [cytosol]. Transport of deoxyadenosine extracellular, encoded by Oleispira_sp._MAG_04__testmultiplegenomes.RAST.CDS.2206.
- H2O [extracellular space] <-> H2O [cytosol]. TRANS RXNBWI 115401cemaizeexpOH, encoded by unknown gene.
- Ammonium [extracellular space] <-> Ammonium [cytosol]. TRANS RXN 173ce, encoded by Oleispira_sp._MAG_04__testmultiplegenomes.RAST.CDS.1064 or Oleispira_sp._MAG_04__testmultiplegenomes.RAST.CDS.1857.
- CO2 [extracellular space] <-> CO2 [cytosol]. CO2 transporter via diffusion, encoded by unknown gene.
- O2 [extracellular space] -> O2 [cytosol]. TRANS RXNAVI 26568ce, encoded by unknown gene.
- H+ [cytosol] + Acetate [cytosol] -> Acetate [extracellular space] + H+ [extracellular space]. acetate reversible transport via proton symport (EC 2.A.1.13.-), encoded by unknown gene.
- Adenine [extracellular space] + H+ [extracellular space] <-> H+ [cytosol] + Adenine [cytosol]. TRANS RXN 198ce, encoded by Oleispira_sp._MAG_04__testmultiplegenomes.RAST.CDS.2206.
- D-Alanine [extracellular space] + H+ [extracellular space] <-> H+ [cytosol] + D-Alanine [cytosol]. D alanine transport via proton symport (EC 2.A.3.1.-), encoded by (Oleispira_sp._MAG_04__testmultiplegenomes.RAST.CDS.405 or Oleispira_sp._MAG_04__testmultiplegenomes.RAST.CDS.3027) or (Oleispira_sp._MAG_04__testmultiplegenomes.RAST.CDS.405 or Oleispira_sp._MAG_04__testmultiplegenomes.RAST.CDS.3027).
- L-Alanine [extracellular space] + H+ [extracellular space] -> H+ [cytosol] + L-Alanine [cytosol]. TRANS RXNBWI 115637cemaizeexpL ALPHA ALANINE, encoded by unknown gene.
- L-Asparagine [extracellular space] + H+ [extracellular space] <-> H+ [cytosol] + L-Asparagine [cytosol]. TRANS RXNBWI 115637cemaizeexpASN, encoded by unknown gene.
- H+ [extracellular space] + Calcium [cytosol] <-> H+ [cytosol] + Calcium [extracellular space]. calcium transport inout via proton antiporter (EC 2.A.19.-.-), encoded by Oleispira_sp._MAG_04__testmultiplegenomes.RAST.CDS.656.
- ATP [cytosol] + H2O [cytosol] + Cadmium [cytosol] -> H+ [cytosol] + ADP [cytosol] + Phosphate [cytosol] + Cadmium [extracellular space]. Cadmium translocating P type ATPase (EC 3.6.3.3, 3.6.3.46, 3.A.3.-.-), encoded by Oleispira_sp._MAG_04__testmultiplegenomes.RAST.CDS.3391.
- H+ [extracellular space] + Potassium [extracellular space] + Cadmium [cytosol] <-> H+ [cytosol] + Cadmium [extracellular space] + Potassium [cytosol]. cadminum transport out via antiport, encoded by Oleispira_sp._MAG_04__testmultiplegenomes.RAST.CDS.2842.
- Potassium [cytosol] -> Potassium [extracellular space]. TRANS RXN 187ce (EC 1.A.1.-.-), encoded by Oleispira_sp._MAG_04__testmultiplegenomes.RAST.CDS.3730 or Oleispira_sp._MAG_04__testmultiplegenomes.RAST.CDS.3902.
- H+ [extracellular space] + Potassium [extracellular space] + Zinc [cytosol] <-> H+ [cytosol] + Zinc [extracellular space] + Potassium [cytosol]. ZN2t4, encoded by Oleispira_sp._MAG_04__testmultiplegenomes.RAST.CDS.2842.
- H+ [extracellular space] + Potassium [extracellular space] <-> H+ [cytosol] + Potassium [cytosol]. TRANS RXN 3ce (EC 2.A.37.-.-), encoded by Oleispira_sp._MAG_04__testmultiplegenomes.RAST.CDS.1946 or Oleispira_sp._MAG_04__testmultiplegenomes.RAST.CDS.1947.
- H+ [extracellular space] + Potassium [cytosol] -> H+ [cytosol] + Potassium [extracellular space]. TRANS RXNBWI 115525cemaizeexpK plus (EC 2.A.37.-.-), encoded by Oleispira_sp._MAG_04__testmultiplegenomes.RAST.CDS.1617.
- ATP [cytosol] + H2O [cytosol] + Zinc [extracellular space] -> H+ [cytosol] + ADP [cytosol] + Phosphate [cytosol] + Zinc [cytosol]. zinc transport via ABC system (EC 3.A.1.15.-, 7.2.2.s), encoded by Oleispira_sp._MAG_04__testmultiplegenomes.RAST.CDS.1925 or Oleispira_sp._MAG_04__testmultiplegenomes.RAST.CDS.1922 or Oleispira_sp._MAG_04__testmultiplegenomes.RAST.CDS.1923.
- ATP [cytosol] + H2O [cytosol] + alaasp [extracellular space] -> H+ [cytosol] + ADP [cytosol] + Phosphate [cytosol] + alaasp [cytosol]. oligopeptide transporting ATPase (EC 3.6.3.23, 3.A.1.5.-), encoded by Oleispira_sp._MAG_04__testmultiplegenomes.RAST.CDS.2963.
- ATP [cytosol] + H2O [cytosol] + L glycinylglutamate [extracellular space] -> H+ [cytosol] + ADP [cytosol] + Phosphate [cytosol] + L glycinylglutamate [cytosol]. Dipeptide transport via ABC system gly glu, encoded by Oleispira_sp._MAG_04__testmultiplegenomes.RAST.CDS.2963.
- ATP [cytosol] + H2O [cytosol] + L Glycinylmethionine [extracellular space] -> H+ [cytosol] + ADP [cytosol] + Phosphate [cytosol] + L Glycinylmethionine [cytosol]. oligopeptide transporting ATPase (EC 3.6.3.23, 3.A.1.5.-), encoded by Oleispira_sp._MAG_04__testmultiplegenomes.RAST.CDS.2963.
- ATP [cytosol] + H2O [cytosol] + metala [extracellular space] -> H+ [cytosol] + ADP [cytosol] + Phosphate [cytosol] + metala [cytosol]. Dipeptide transport via ABC system met ala, encoded by Oleispira_sp._MAG_04__testmultiplegenomes.RAST.CDS.2963.
- ATP [cytosol] + H2O [cytosol] + glyasp [extracellular space] -> H+ [cytosol] + ADP [cytosol] + Phosphate [cytosol] + glyasp [cytosol]. oligopeptide transporting ATPase (EC 3.6.3.23), encoded by Oleispira_sp._MAG_04__testmultiplegenomes.RAST.CDS.2963.
- ATP [cytosol] + H2O [cytosol] + Glycylproline [extracellular space] -> H+ [cytosol] + ADP [cytosol] + Phosphate [cytosol] + Glycylproline [cytosol]. Dipeptide transport via ABC system gly pro L, encoded by Oleispira_sp._MAG_04__testmultiplegenomes.RAST.CDS.2963.
- ATP [cytosol] + H2O [cytosol] + Cys Gly [extracellular space] -> H+ [cytosol] + ADP [cytosol] + Phosphate [cytosol] + Cys Gly [cytosol]. oligopeptide transporting ATPase (EC 3.6.3.23, 3.A.1.5.-), encoded by Oleispira_sp._MAG_04__testmultiplegenomes.RAST.CDS.2963.
- ATP [cytosol] + H2O [cytosol] + alagln [extracellular space] -> H+ [cytosol] + ADP [cytosol] + Phosphate [cytosol] + alagln [cytosol]. oligopeptide transporting ATPase (EC 3.6.3.23, 3.A.1.5.-), encoded by Oleispira_sp._MAG_04__testmultiplegenomes.RAST.CDS.2963.
- ATP [cytosol] + H2O [cytosol] + alaglu [extracellular space] -> H+ [cytosol] + ADP [cytosol] + Phosphate [cytosol] + alaglu [cytosol]. Dipeptide transport via ABC system ala glu, encoded by Oleispira_sp._MAG_04__testmultiplegenomes.RAST.CDS.2963.
- ATP [cytosol] + H2O [cytosol] + L-alanylglycine [extracellular space] -> H+ [cytosol] + ADP [cytosol] + Phosphate [cytosol] + L-alanylglycine [cytosol]. oligopeptide transporting ATPase (EC 3.6.3.23, 3.A.1.5.-), encoded by Oleispira_sp._MAG_04__testmultiplegenomes.RAST.CDS.2963.
- ATP [cytosol] + H2O [cytosol] + L alaninylhistidine [extracellular space] -> H+ [cytosol] + ADP [cytosol] + Phosphate [cytosol] + L alaninylhistidine [cytosol]. oligopeptide transporting ATPase (EC 3.6.3.23, 3.A.1.5.-), encoded by Oleispira_sp._MAG_04__testmultiplegenomes.RAST.CDS.2963.
- ATP [cytosol] + H2O [cytosol] + L alaninylleucine [extracellular space] -> H+ [cytosol] + ADP [cytosol] + Phosphate [cytosol] + L alaninylleucine [cytosol]. oligopeptide transporting ATPase (EC 3.6.3.23, 3.A.1.5.-), encoded by Oleispira_sp._MAG_04__testmultiplegenomes.RAST.CDS.2963.
- ATP [cytosol] + H2O [cytosol] + L alaninylthreonine [extracellular space] -> H+ [cytosol] + ADP [cytosol] + Phosphate [cytosol] + L alaninylthreonine [cytosol]. Dipeptide transport via ABC system ala thr, encoded by Oleispira_sp._MAG_04__testmultiplegenomes.RAST.CDS.2963.
- ATP [cytosol] + H2O [cytosol] + glyasn [extracellular space] -> H+ [cytosol] + ADP [cytosol] + Phosphate [cytosol] + glyasn [cytosol]. Dipeptide transport via ABC system gly asn, encoded by Oleispira_sp._MAG_04__testmultiplegenomes.RAST.CDS.2963.
- ATP [cytosol] + H2O [cytosol] + L glycinylglutamine [extracellular space] -> H+ [cytosol] + ADP [cytosol] + Phosphate [cytosol] + L glycinylglutamine [cytosol]. oligopeptide transporting ATPase (EC 3.6.3.23, 3.A.1.5.-), encoded by Oleispira_sp._MAG_04__testmultiplegenomes.RAST.CDS.2963.
- Ethanolamine [extracellular space] + H+ [extracellular space] <-> H+ [cytosol] + Ethanolamine [cytosol]. ethanolamine transport inout via proton symport (EC 2.A.3.5.-), encoded by Oleispira_sp._MAG_04__testmultiplegenomes.RAST.CDS.2938.
- Fumarate [extracellular space] + H+ [extracellular space] <-> H+ [cytosol] + Fumarate [cytosol]. Transport of dicarboxylates extracellular (EC 2.A.56.-.-), encoded by Oleispira_sp._MAG_04__testmultiplegenomes.RAST.CDS.987.
- Glycine [extracellular space] + H+ [extracellular space] <-> H+ [cytosol] + Glycine [cytosol]. TRANS RXNBWI 115637cemaizeexpGLY (EC 2.A.3.1.-), encoded by Oleispira_sp._MAG_04__testmultiplegenomes.RAST.CDS.405 or Oleispira_sp._MAG_04__testmultiplegenomes.RAST.CDS.3027.
- H+ [extracellular space] + Manganese [extracellular space] -> H+ [cytosol] + Manganese [cytosol]. manganese transport in via proton symport (EC 2.A.55.-.-), encoded by unknown gene.
- H+ [extracellular space] + Riboflavin [extracellular space] <-> H+ [cytosol] + Riboflavin [cytosol]. riboflavin transport in via proton symport, encoded by unknown gene.
- H+ [extracellular space] + D-Serine [extracellular space] <-> H+ [cytosol] + D-Serine [cytosol]. D serine transport via proton symport (EC 2.A.3.1.-), encoded by Oleispira_sp._MAG_04__testmultiplegenomes.RAST.CDS.405 or Oleispira_sp._MAG_04__testmultiplegenomes.RAST.CDS.3027.
- H+ [extracellular space] + Spermidine [cytosol] <-> H+ [cytosol] + Spermidine [extracellular space]. spermidine transport in via proton antiport, encoded by unknown gene.
- H+ [extracellular space] + Succinate [extracellular space] <-> H+ [cytosol] + Succinate [cytosol]. Transport of succinate extracellular (EC 2.A.56.-.-), encoded by Oleispira_sp._MAG_04__testmultiplegenomes.RAST.CDS.987.
- H+ [extracellular space] + L-Tryptophan [extracellular space] <-> H+ [cytosol] + L-Tryptophan [cytosol]. TRANS RXNBWI 115637cemaizeexpTRP (EC 2.A.3.1.-), encoded by unknown gene.
- H+ [extracellular space] + L-Valine [extracellular space] <-> H+ [cytosol] + L-Valine [cytosol]. TRANS RXNBWI 115637cemaizeexpVAL, encoded by unknown gene.
- H+ [extracellular space] + Putrescine [extracellular space] <-> H+ [cytosol] + Putrescine [cytosol]. Transport of putrescine extracellular, encoded by unknown gene.
- ATP [cytosol] + H2O [cytosol] + Adenosylcobalamin [extracellular space] -> H+ [cytosol] + ADP [cytosol] + Phosphate [cytosol] + Adenosylcobalamin [cytosol]. Adenosylcobalamin transport via ABC system periplasm (EC 3.6.3.33), encoded by Oleispira_sp._MAG_04__testmultiplegenomes.RAST.CDS.2500.
- ATP [cytosol] + H2O [cytosol] + Cob(I)alamin [extracellular space] -> H+ [cytosol] + ADP [cytosol] + Phosphate [cytosol] + Cob(I)alamin [cytosol]. ABC 5 RXNcp (EC 3.6.3.33), encoded by Oleispira_sp._MAG_04__testmultiplegenomes.RAST.CDS.2500.
- Choline [extracellular space] + H+ [extracellular space] <-> H+ [cytosol] + Choline [cytosol]. TRANS RXN 99cp, encoded by Oleispira_sp._MAG_04__testmultiplegenomes.RAST.CDS.1735 or Oleispira_sp._MAG_04__testmultiplegenomes.RAST.CDS.1512.
- H+ [cytosol] + 2 Chloride [extracellular space] <-> H+ [extracellular space] + 2 Chloride [cytosol]. Chlorideproton antiport, encoded by Oleispira_sp._MAG_04__testmultiplegenomes.RAST.CDS.3385.
- Co2+ [cytosol] <-> Co2+ [extracellular space]. cobalt Co plus 2 transport via diffusion extracellular to periplasm, encoded by Oleispira_sp._MAG_04__testmultiplegenomes.RAST.CDS.3761 or Oleispira_sp._MAG_04__testmultiplegenomes.RAST.CDS.3016.
- Fe2+ [cytosol] <-> Fe2+ [extracellular space]. iron II transport via diffusion extracellular to periplasm, encoded by Oleispira_sp._MAG_04__testmultiplegenomes.RAST.CDS.3493.
- Hydrogen [cytosol] <-> Hydrogen [extracellular space]. hydrogen transport via diffusion extracellular to periplasm, encoded by unknown gene.
- ATP [cytosol] + H2O [cytosol] + Mercury charged 2 [cytosol] -> H+ [cytosol] + ADP [cytosol] + Phosphate [cytosol] + Mercury charged 2 [extracellular space]. Mercury Hg plus 2 ABC transporter periplasm, encoded by Oleispira_sp._MAG_04__testmultiplegenomes.RAST.CDS.3391.
- 2 H+ [cytosol] + Hydrogen [cytosol] + Ubiquinone-8 [cytosol] -> 2 H+ [extracellular space] + Ubiquinol-8 [cytosol]. hydrogenase ubiquinone 8 2 protons periplasm (EC 1.18.99.1), encoded by Oleispira_sp._MAG_04__testmultiplegenomes.RAST.CDS.306.
- 2 H+ [cytosol] + Nitrate [cytosol] + Ubiquinol-8 [cytosol] -> H2O [cytosol] + 2 H+ [extracellular space] + Nitrite [cytosol] + Ubiquinone-8 [cytosol]. Nitrate reductase Ubiquinol 8 periplasm (EC 1.7.99.4), encoded by (Oleispira_sp._MAG_04__testmultiplegenomes.RAST.CDS.564 and Oleispira_sp._MAG_04__testmultiplegenomes.RAST.CDS.565) or Oleispira_sp._MAG_04__testmultiplegenomes.RAST.CDS.3518.
- 2 H+ [cytosol] + Nitrate [cytosol] + Menaquinol 8 [cytosol] -> H2O [cytosol] + 2 H+ [extracellular space] + Nitrite [cytosol] + Menaquinone 8 [cytosol]. Nitrate reductase Menaquinol 8 periplasm, encoded by Oleispira_sp._MAG_04__testmultiplegenomes.RAST.CDS.3518 or (Oleispira_sp._MAG_04__testmultiplegenomes.RAST.CDS.3517 or Oleispira_sp._MAG_04__testmultiplegenomes.RAST.CDS.3296).
- 2 H+ [extracellular space] + NADH [cytosol] + NADP+ [cytosol] -> 2 H+ [cytosol] + NAD+ [cytosol] + NADPH [cytosol]. NADP transhydrogenase periplasm (EC 1.6.1.1), encoded by Oleispira_sp._MAG_04__testmultiplegenomes.RAST.CDS.1125 or (Oleispira_sp._MAG_04__testmultiplegenomes.RAST.CDS.1124 or Oleispira_sp._MAG_04__testmultiplegenomes.RAST.CDS.3310) or Oleispira_sp._MAG_04__testmultiplegenomes.RAST.CDS.1126 or Oleispira_sp._MAG_04__testmultiplegenomes.RAST.CDS.2527.
- H+ [extracellular space] + Thiamin [extracellular space] <-> H+ [cytosol] + Thiamin [cytosol]. Thiamine transporter, encoded by unknown gene.
- H+ [extracellular space] + L-Methionine [extracellular space] <-> H+ [cytosol] + L-Methionine [cytosol]. TRANS RXNBWI 115637cemaizeexpMET, encoded by unknown gene.
- L-Glutamine [extracellular space] + H+ [extracellular space] <-> H+ [cytosol] + L-Glutamine [cytosol]. TRANS RXNBWI 115637cemaizeexpGLN, encoded by unknown gene.
- L-Cysteine [extracellular space] + H+ [extracellular space] <-> H+ [cytosol] + L-Cysteine [cytosol]. TRANS RXNBWI 115637cemaizeexpCYS, encoded by unknown gene.
- Biotin [extracellular space] + H+ [extracellular space] <-> H+ [cytosol] + Biotin [cytosol]. Biotin uptake, encoded by unknown gene.
- S-Adenosyl-L-methionine [extracellular space] + H+ [extracellular space] <-> H+ [cytosol] + S-Adenosyl-L-methionine [cytosol]. S adenosylmethionine permease SAM3, encoded by unknown gene.
- H+ [extracellular space] + Octadecanoate (n-C18:0) [extracellular space] <-> H+ [cytosol] + Octadecanoate (n-C18:0) [cytosol]. Octadecanoate transport via proton symport, encoded by Oleispira_sp._MAG_04__testmultiplegenomes.RAST.CDS.3252 or Oleispira_sp._MAG_04__testmultiplegenomes.RAST.CDS.2710.
- H+ [extracellular space] + Hexadecanoate (n-C16:0) [extracellular space] <-> H+ [cytosol] + Hexadecanoate (n-C16:0) [cytosol]. Hexadecanoate transport via proton symport, encoded by Oleispira_sp._MAG_04__testmultiplegenomes.RAST.CDS.2710 or Oleispira_sp._MAG_04__testmultiplegenomes.RAST.CDS.3252.
- H+ [extracellular space] + Tetradecanoate (n-C14:0) [extracellular space] <-> H+ [cytosol] + Tetradecanoate (n-C14:0) [cytosol]. Tetradecanoate transport via proton symport, encoded by Oleispira_sp._MAG_04__testmultiplegenomes.RAST.CDS.2710 or Oleispira_sp._MAG_04__testmultiplegenomes.RAST.CDS.3252.
- ATP [cytosol] + H2O [cytosol] + Pb [cytosol] -> H+ [cytosol] + ADP [cytosol] + Phosphate [cytosol] + Pb [extracellular space]. Lead Pb plus 2 ABC transporter, encoded by Oleispira_sp._MAG_04__testmultiplegenomes.RAST.CDS.3391.
- Methane [extracellular space] <-> Methane [cytosol]. Methane Transport, encoded by unknown gene.
- Methanol [extracellular space] <-> Methanol [cytosol]. Methanol diffusion, encoded by unknown gene.
- H+ [cytosol] + Diphosphate [cytosol] -> H+ [extracellular space] + Diphosphate [extracellular space]. phosphate ABC transporter permease protein, encoded by Oleispira_sp._MAG_04__testmultiplegenomes.RAST.CDS.828.
- Pyridoxal [extracellular space] <-> Pyridoxal [cytosol]. Pyridoxal transport, encoded by unknown gene.
- ATP [cytosol] + H2O [cytosol] + glycys [extracellular space] -> H+ [cytosol] + ADP [cytosol] + Phosphate [cytosol] + glycys [cytosol]. Gly Cys ABC transporters (EC 3.A.1.5.-), encoded by Oleispira_sp._MAG_04__testmultiplegenomes.RAST.CDS.2963.
- ATP [cytosol] + H2O [cytosol] + Glycylleucine [extracellular space] -> H+ [cytosol] + ADP [cytosol] + Phosphate [cytosol] + Glycylleucine [cytosol]. Gly Leu ABC transporters (EC 3.A.1.5.-), encoded by Oleispira_sp._MAG_04__testmultiplegenomes.RAST.CDS.2963.
- ATP [cytosol] + H2O [cytosol] + Glycylphenylalanine [extracellular space] -> H+ [cytosol] + ADP [cytosol] + Phosphate [cytosol] + Glycylphenylalanine [cytosol]. Gly Phe ABC transporters (EC 3.A.1.5.-), encoded by Oleispira_sp._MAG_04__testmultiplegenomes.RAST.CDS.2963.
- ATP [cytosol] + H2O [cytosol] + glytyr [extracellular space] -> H+ [cytosol] + ADP [cytosol] + Phosphate [cytosol] + glytyr [cytosol]. Gly Try ABC transporters (EC 3.A.1.5.-), encoded by Oleispira_sp._MAG_04__testmultiplegenomes.RAST.CDS.2963.
- ATP [cytosol] + H2O [cytosol] + ppn [extracellular space] -> H+ [cytosol] + ADP [cytosol] + Phosphate [cytosol] + ppn [cytosol]. phosphonate transporting ATPase (EC 3.6.3.28, 7.3.2.2), encoded by Oleispira_sp._MAG_04__testmultiplegenomes.RAST.CDS.721 or Oleispira_sp._MAG_04__testmultiplegenomes.RAST.CDS.2159.
- 3 H+ [extracellular space] + Nitrate [cytosol] + cytcr [cytosol] -> H2O [cytosol] + Nitrite [cytosol] + cytcox [cytosol]. Nitrate reductase cytochrome c type 2 protons translocated, encoded by Oleispira_sp._MAG_04__testmultiplegenomes.RAST.CDS.3295 or Oleispira_sp._MAG_04__testmultiplegenomes.RAST.CDS.564 or Oleispira_sp._MAG_04__testmultiplegenomes.RAST.CDS.565 or Oleispira_sp._MAG_04__testmultiplegenomes.RAST.CDS.566 or Oleispira_sp._MAG_04__testmultiplegenomes.RAST.CDS.3518 or (Oleispira_sp._MAG_04__testmultiplegenomes.RAST.CDS.3296 or Oleispira_sp._MAG_04__testmultiplegenomes.RAST.CDS.3517).
- Sodium [extracellular space] + L-Proline [extracellular space] <-> L-Proline [cytosol] + Sodium [cytosol]. Na plus Proline L symporter, encoded by Oleispira_sp._MAG_04__testmultiplegenomes.RAST.CDS.2399.
- H+ [cytosol] + L-Proline [cytosol] -> H+ [extracellular space] + L-Proline [extracellular space]. TRANS RXNBWI 115637cemaizeexpPRO, encoded by unknown gene.
- H+ [cytosol] + L-Glutamate [cytosol] -> L-Glutamate [extracellular space] + H+ [extracellular space]. TRANS RXNBWI 115637cemaizeexpGLT, encoded by Oleispira_sp._MAG_04__testmultiplegenomes.RAST.CDS.1994.
- L-Glutamate [extracellular space] + Sodium [extracellular space] <-> L-Glutamate [cytosol] + Sodium [cytosol]. Na plus glutamate symport, encoded by Oleispira_sp._MAG_04__testmultiplegenomes.RAST.CDS.1994.
- ATP [cytosol] + H2O [cytosol] + Copper [cytosol] -> H+ [cytosol] + ADP [cytosol] + Phosphate [cytosol] + Copper [extracellular space]. Copper transporting ATPase (EC 3.6.3.-, 3.6.3.4, 3.A.3.-.-), encoded by Oleispira_sp._MAG_04__testmultiplegenomes.RAST.CDS.1527 or Oleispira_sp._MAG_04__testmultiplegenomes.RAST.CDS.3391 or Oleispira_sp._MAG_04__testmultiplegenomes.RAST.CDS.1526 or Oleispira_sp._MAG_04__testmultiplegenomes.RAST.CDS.700.
- ATP [cytosol] + H2O [cytosol] + Copper [extracellular space] -> H+ [cytosol] + ADP [cytosol] + Phosphate [cytosol] + Copper [cytosol]. Copper transport via ABC system, encoded by Oleispira_sp._MAG_04__testmultiplegenomes.RAST.CDS.700 or Oleispira_sp._MAG_04__testmultiplegenomes.RAST.CDS.1527 or Oleispira_sp._MAG_04__testmultiplegenomes.RAST.CDS.1526 or Oleispira_sp._MAG_04__testmultiplegenomes.RAST.CDS.3391.
- Magnesium [cytosol] <-> Magnesium [extracellular space]. TRANS RXN 141ce (EC 1.A.35.-.-), encoded by Oleispira_sp._MAG_04__testmultiplegenomes.RAST.CDS.3016 or Oleispira_sp._MAG_04__testmultiplegenomes.RAST.CDS.3761.
- ATP [cytosol] + H2O [cytosol] + Magnesium [extracellular space] -> H+ [cytosol] + ADP [cytosol] + Phosphate [cytosol] + Magnesium [cytosol]. Mg2 plus importing ATPase (EC 3.6.3.2, 7.2.2.m), encoded by unknown gene.